Gut microbiome atlas model msp_1264c, a genome-scale metabolic model of Dielma fastidiosa (metagenomic species pangenome msp_1264c): subsystems with one or two reactions
The model file names no subsystems; reactions are grouped by the subsystem or pathway that their identifiers have in BiGG, VMH, KEGG or MetaCyc, so a group may be only a fragment of its pathway.

- H2O + PPi => 2 Phosphate + 2 H+ in the cytosol. Pyrophosphate phosphohydrolase (EC 3.6.1.1), no gene assigned.
Subsystem: (aminomethyl)phosphonate degradation

- PPi + AMP + Phosphoenolpyruvate => ATP + Phosphate + Pyruvate + H+ in the cytosol. ATP:pyruvate,orthophosphate phosphotransferase (EC 2.7.9.1), no gene assigned.
- Phosphoenolpyruvate + NDP => Pyruvate + NTP in the cytosol. NTP:pyruvate O2-phosphotransferase (EC 2.7.1.40), no gene assigned.
Subsystem: Pyruvate metabolism

- NAD + CoA + Pyruvate => NADH + CO2 + Acetyl-CoA in the cytosol. pyruvate:NAD+ 2-oxidoreductase (CoA-acetylating) (EC 1.2.4.1, 1.8.1.4, 2.3.1.12, 1.2.1.51), no gene assigned.
Subsystem: pyruvate fermentation to acetate and lactate I

- CoA + Acetoacetyl-CoA => 2 Acetyl-CoA in the cytosol. Acetyl-CoA:acetyl-CoA C-acetyltransferase (EC 2.3.1.16, 2.3.1.9), no gene assigned.
- NADH + H+ + RCHO => NAD + 1-Alcohol in the cytosol. primary_alcohol:NAD+ oxidoreductase (EC 1.1.1.1, 1.1.1.71), no gene assigned.
Subsystem: Fatty Acid Degradation

- H2O + 2 NAD + UDP-glucose => 2 NADH + 3 H+ + UDPglucuronate in the cytosol. UDPglucose:NAD+ oxidoreductase (EC 1.1.1.22), no gene assigned.
- NADP + Xylose <=> NADPH + H+ + D-Xylonolactone in the cytosol. D-xylose:NADP+ 1-oxidoreductase (EC 1.1.1.179), no gene assigned.
Subsystem: Pentose and glucuronate interconversions

- L-Alanine <=> D-Alanine in the cytosol. L-Alanine racemase (EC 5.1.1.1), no gene assigned.
- ATP + 2 D-Alanine => ADP + Phosphate + H+ + Ala-Ala in the cytosol. D-AlanineD-Alanine ligase (ADP-forming) (EC 6.3.2.4), no gene assigned.
Subsystem: D-Alanine metabolism

- H2O + O2 + Sulfite => H2O2 + Sulfate + H+ in the cytosol. Sulfite:oxygen oxidoreductase (EC 1.8.3.1), no gene assigned.
Subsystem: Sulfur metabolism

- H2O + 2 H+ + Citrulline => CO2 + NH3 + Ornithine in the cytosol. L-Citrulline N5-carbamoyldihydrolase (EC 3.5.1.20), no gene assigned.
Subsystem: L-proline biosynthesis II (from arginine)

- 2-Oxoglutarate + L-Tyrosine <=> L-Glutamate + p-hydroxyphenylpyruvate in the cytosol. L-Tyrosine:2-oxoglutarate aminotransferase (EC 2.6.1.1, 2.6.1.1, 2.6.1.9, 2.6.1.5, 2.6.1.57, 2.6.1.9), no gene assigned.
Subsystem: Ubiquinone and other terpenoid-quinone biosynthesis

- NADP + D-glucose-6-phosphate <=> NADPH + H+ + 6-phospho-D-glucono-1-5-lactone in the cytosol. D-Glucose-6-phosphate:NADP+ 1-oxoreductase (EC 1.1.1.49), no gene assigned.
Subsystem: pentose phosphate pathway (oxidative branch) I

- Phosphate + H+ + Propionyl-CoA <=> CoA + Propionyl phosphate in the cytosol. acetyl-CoA:phosphate acetyltransferase (EC 2.3.1.8), no gene assigned.
- NADH + H+ + Propanal => NAD + Optal in the cytosol. Propane-1,3-diol:NAD+ 1-oxidoreductase (EC 1.1.1.202), no gene assigned.
Subsystem: Propanoate metabolism

- CoA + 2-Methylacetoacetyl-CoA => Acetyl-CoA + Propionyl-CoA in the cytosol. Propanoyl-CoA:acetyl-CoA C-acyltransferase (EC 2.3.1.16), no gene assigned.
Subsystem: Valine, leucine and isoleucine degradation

- H2O + Glyoxalate + Propionyl-CoA => CoA + H+ + 2-Hydroxyglutarate in the cytosol. 2-Hydroxyglutarate glyoxylate-lyase (CoA-propanoylating) (EC 2.3.3.11), no gene assigned.
Subsystem: C5-Branched dibasic acid metabolism

- ATP + L-Glutamate + Tetrahydrofolate => ADP + Phosphate + H+ + THF-L-glutamate in the cytosol. Tetrahydrofolate:L-glutamate gamma-ligase (ADP-forming) (EC 6.3.2.17), no gene assigned.
- ATP + L-Glutamate + Dihydropteroate => ADP + Phosphate + H+ + Dihydrofolate in the cytosol. 7,8-dihydropteroate:L-glutamate ligase (ADP-forming) (EC 6.3.2.12, 6.3.2.17), no gene assigned.
Subsystem: Folate biosynthesis

- H2O + Choline sulfate => Sulfate + H+ + Choline in the cytosol. Choline sulfate sulfohydrolase (EC 3.1.6.6), no gene assigned.
Subsystem: choline-O-sulfate degradation

- D-fructose-6-phosphate + Glyceraldehyde3-phosphate <=> D-Xylulose5-phosphate + D-Erythrose4-phosphate in the cytosol. D-Fructose 6-phosphate:D-glyceraldehyde-3-phosphate glycolaldehyde (EC 2.2.1.1), no gene assigned.
- Sedoheptulose 1,7-bisphosphate <=> Glycerone-phosphate + D-Erythrose4-phosphate in the cytosol. Sedoheptulose 1,7-bisphosphate D-glyceraldehyde-3-phosphate-lyase (EC 4.1.2.13), no gene assigned.
Subsystem: Carbon fixation in photosynthetic organisms

- H2O + Inositol 1-phosphate => Phosphate + H+ + L-Inositol in the cytosol. myo-Inositol 1-phosphate phosphahydrolase (EC 3.1.3.25), no gene assigned.
- H2O + Inositol 4-phosphate => Phosphate + H+ + L-Inositol in the cytosol. myo-Inositol 4-phosphate phosphahydrolase (EC 3.1.3.25), no gene assigned.
Subsystem: Inositol phosphate metabolism

- HMG-CoA <=> Acetyl-CoA + Acetoacetate in the cytosol. (S)-3-Hydroxy-3-methylglutaryl-CoA acetoacetate-lyase (EC 4.1.3.4), no gene assigned.
Subsystem: Synthesis and degradation of ketone bodies

- ADP + Carbamoylphosphate => ATP + H+ + Carbamate in the cytosol. ATP:carbamate phosphotransferase (EC 2.7.2.2), no gene assigned.
- 8 H+ + Nitrite + 6 Reducedferredoxin => 2 H2O + NH3 + 6 Oxidizedferredoxin in the cytosol. Ammonia:ferredoxin oxidoreductase (EC 1.7.7.1), no gene assigned.
Subsystem: Nitrogen metabolism

- UDP-galactose + Undecaprenylphosphate <=> UMP + alpha-D-Galactosyl-diphosphoundecaprenol in the cytosol. UDP galactose:undecaprenyl-phosphate galactose phosphotransferase (EC 2.7.8.6), no gene assigned.
Subsystem: succinoglycan biosynthesis

- 4-Hydroxy-2-ketopimelate <=> Pyruvate + 4-Oxobutanoate in the cytosol. 4-hydroxy-2-oxo-heptandioate succinate semialdehyde-lyase (EC 4.1.2.-), no gene assigned.
Subsystem: 4-hydroxyphenylacetate degradation

- ATP + Sedoheptulose7-phosphate => ADP + Sedoheptulose 1,7-bisphosphate in the cytosol. ATP:Sedoheptulose 7-phosphate 1-phosphotransferase (EC 2.7.1.11), no gene assigned.
Subsystem: sedoheptulose bisphosphate bypass

- H2O + 4-Imidazolone-5-propanoate => N-Formimino-L-glutamate in the cytosol. 4-imidazolone-5-propanoate amidohydrolase (EC 3.5.2.7), no gene assigned.
- H2O + L-histidinol-phosphate => Phosphate + H+ + L-Histidinol in the cytosol. L-Histidinol-phosphate phosphohydrolase (EC 3.1.3.15), no gene assigned.
Subsystem: Histidine metabolism

- Pyruvate + L-Aspartate4-semialdehyde => 2 H2O + H+ + Dihydrodipicolinate in the cytosol. L-Aspartate-4-semialdehyde hydro-lyase (adding pyruvate and (EC 4.2.1.52), no gene assigned.
Subsystem: L-lysine biosynthesis I

- CTP + H+ + 2-Trimethylaminoethylphosphonate <=> PPi + CMP-2-trimethylaminoethylphosphonate in the cytosol. CTP:choline-phosphate cytidylyltransferase (EC 2.7.7.15), no gene assigned.
- Pyruvate + Ciliatine <=> L-Alanine + Phosphonoacetaldehyde in the cytosol. (2-Aminoethyl)phosphonate:pyruvate aminotransferase (EC 2.6.1.37), no gene assigned.
Subsystem: Phosphonate and phosphinate metabolism

- ATP + L-Alanine + UDP-MurNAc => ADP + Phosphate + H+ + UDP-N-acetylmuramoyl-L-alanine in the cytosol. UDP-N-acetylmuramate:L-alanine ligase (ADP-forming) (EC 6.3.2.8), no gene assigned.
- ATP + D-Glutamate + UDP-N-acetylmuramoyl-L-alanine => ADP + Phosphate + H+ + UDP-N-acetylmuramoyl-L-alanyl-D-glutamate in the cytosol. UDP-N-acetylmuramoyl-L-alanine:D-glutamate ligase(ADP-forming) (EC 6.3.2.9), no gene assigned.
Subsystem: D-Glutamine and D-glutamate metabolism

- H2O + N4-(Acetyl-beta-D-glucosaminyl)asparagine <=> L-Aspartate + H+ + N-Acetyl-beta-D-glucosaminylamine in the cytosol. N4-(beta-N-Acetyl-D-glucosaminyl)-L-asparagine amidohydrolase (EC 3.5.1.26), no gene assigned.
Subsystem: L-asparagine degradation III (mammalian)

- H2O + Leukotriene C4 <=> L-Glutamate + LTD4 in the cytosol. (5-Glutamyl)-peptide:amino-acid 5-glutamyltransferase (EC 2.3.2.2), no gene assigned.
Subsystem: arachidonate metabolites biosynthesis

- L-Glutamate + L-3-Cyanoalanine <=> H2O + gamma-Glutamyl-beta-cyanoalanine in the cytosol. (5-Glutamyl)-peptide:amino-acid 5-glutamyltransferase (EC 2.3.2.2), no gene assigned.
- L-Glutamate + 3-Aminopropiononitrile <=> H2O + gamma-Glutamyl-3-aminopropiononitrile in the cytosol. gamma-Glutamyl-beta-aminopropiononitrile amidohydrolase (EC 2.3.2.2), no gene assigned.
Subsystem: Cyanoamino acid metabolism

- H2O + Estrone 3-sulfate => Sulfate + H+ + Estrone in the cytosol. Estrone 3-sulfate sulfohydrolase (EC 3.1.6.1), no gene assigned.
Subsystem: Steroid hormone biosynthesis

- H2O + NADP + 2,4-Diaminopentanoate <=> NADPH + NH3 + H+ + 2-Amino-4-oxopentanoate in the cytosol. D-threo-2,4-diaminopentanoate:NADP+ oxidoreductase(phosphorylating) (EC 1.2.1.12, 1.4.1.12), no gene assigned.
Subsystem: D-Arginine and D-ornithine metabolism

- H2O + 4-(Phosphonooxy)-threonine => Phosphate + H+ + 4-Hydroxy-L-threonine in the cytosol. O-Phospho-4-hydroxy-L-threonine phospho-lyase (adding water) (EC 4.2.3.1), no gene assigned.
- L-Glutamine + Glyceraldehyde3-phosphate + D-Ribulose5-phosphate => 3 H2O + Phosphate + Pyridoxal phosphate + L-Glutamate + 2 H+ in the cytosol. rxn05144, no gene assigned.
Subsystem: Vitamin B6 metabolism

- CoA + Benzoyl acetyl-CoA => Acetyl-CoA + Benzoyl-CoA in the cytosol. rxn03796 (EC 2.3.1.16, 2.3.1.-), no gene assigned.
Subsystem: Ethylbenzene degradation

- CoA + Benzoylsuccinyl-CoA <=> Succinyl-CoA + Benzoyl-CoA in the cytosol. rxn03867 (EC 2.3.1.-), no gene assigned.
Subsystem: Toluene degradation

- NADPH + H+ + 2'-Hydroformononetin <=> NADP + Vestitone in the cytosol. vestitone:NADP+ oxidoreductase (EC 1.3.1.45), no gene assigned.
Subsystem: Isoflavonoid biosynthesis

- ribose-5-phosphate + Aminofructose 6-phosphate => Sedoheptulose7-phosphate + Iminoerythrose 4-phosphate in the cytosol. sedoheptulose-7-phosphate:D-glyceraldehyde-3-phosphate (EC 2.2.1.1), no gene assigned.
Subsystem: Biosynthesis of ansamycins

- Acetate + Quinol => H2O + 4-Hydroxyphenylacetate in the cytosol. aryl-ester hydrolase (EC 3.1.1.2), no gene assigned.
Subsystem: Bisphenol degradation

- NADH + H+ + 1-Naphthaldehyde => NAD + 1-Naphthalenemethanol in the cytosol. alcohol:NAD+ oxidoreductase (EC 1.1.1.1), no gene assigned.
- NADH + H+ + 2-Naphthaldehyde => NAD + (2-Naphthyl)methanol in the cytosol. alcohol:NAD+ oxidoreductase (EC 1.1.1.1), no gene assigned.
Subsystem: Naphthalene degradation

- ATP + Formate + GAR => ADP + Phosphate + H+ + N-Formyl-GAR in the cytosol. glycinamide ribonucleotide transformylase (EC 2.1.2.-), no gene assigned.
Subsystem: superpathway of purine nucleotides de novo biosynthesis II

- 2 ATP + NH3 + H2CO3 => 2 ADP + Phosphate + H+ + Carbamoylphosphate in the cytosol. rxn07456 (EC 6.3.5.5), no gene assigned.
Subsystem: UREA CYCLE

- H2O + Ala-Ala <=> 2 D-Alanine in the cytosol. D-Ala-D-Ala dipeptidase (EC 3.4.13.22, 3.4.17.14), no gene assigned.
Subsystem: vancomycin resistance I

- ATP + H+ + Lipoate <=> PPi + Lipoyl-AMP in the cytosol. ATP:lipoate adenylyltransferase (EC 2.7.7.63), no gene assigned.
- Lipoyl-AMP + Apoprotein => AMP + H+ + Protein N6-(lipoyl)lysine in the cytosol. rxn07585 (EC 2.7.7.63), no gene assigned.
Subsystem: Lipoic acid metabolism

- CoA + 7-Methyl-3-oxo-6-octenoyl-CoA => Acetyl-CoA + 5-Methylhex-4-enoyl-CoA in the cytosol. 7-methyl-3-oxo-6-octenoyl-CoA:acetyl-CoA C-acyltransferase (EC 2.3.1.16), no gene assigned.
- CoA + 5-Methyl-3-oxo-4-hexenoyl-CoA => Acetyl-CoA + Dimethylacryloyl-CoA in the cytosol. 3-methylcrotonyl-CoA:acetyl-CoA C-acyltransferase (EC 2.3.1.16), no gene assigned.
Subsystem: Geraniol degradation

- NAD + CoA + 2-Oxoglutarate => NADH + CO2 + Succinyl-CoA in the cytosol. 2-Oxogluterate dehydrogenase (EC 1.2.4.2, 1.8.1.4, 2.3.1.61), no gene assigned.
Subsystem: superpathway of cytosolic glycolysis (plants), pyruvate dehydrogenase and TCA cycle

- Leukotriene C4 + Amino acid <=> LTD4 + 5-L-Glutamyl amino acid in the cytosol. (5-Glutamyl)-peptide:amino-acid 5-glutamyltransferase (EC 2.3.2.2), no gene assigned.
Subsystem: Arachidonic acid metabolism

- GSH + Aldophosphamide <=> H2O + 4-Glutathionyl cyclophosphamide in the cytosol. aldophosphamide:glutathione R-transferase (EC 2.5.1.18), no gene assigned.
Subsystem: Drug metabolism - cytochrome P450

- GSH + R-CN <=> H+ + HCN + R-S-Glutathione in the cytosol. Glutathione S-transferase (EC 2.5.1.18), no gene assigned.
Subsystem: Fluorobenzoate degradation

- NAD + trans-3-Chloro-2-propene-1-ol <=> NADH + H+ + 3-Chloroallyl aldehyde in the cytosol. trans-3-Chloro-2-propene-1-ol:NAD+ oxidoreductase (EC 1.1.1.1), no gene assigned.
- NAD + cis-3-Chloro-2-propene-1-ol <=> NADH + H+ + cis-3-Chloroallyl aldehyde in the cytosol. cis-3-Chloro-2-propene-1-ol:NAD+ oxidoreductase (EC 1.1.1.1), no gene assigned.
Subsystem: Chloroalkane and chloroalkene degradation

- NADP + L-Sorbosonate <=> NADPH + H+ + 2,5-diketo-D-gluconate in the cytosol. 2-dehydro-L-idonate:NADP+ 5-oxidoreductase (EC 1.1.1.274), no gene assigned.
Subsystem: ketogluconate metabolism

- ADP [cytosol] + Phosphate [cytosol] + 4 H+ [extracellularC] => H2O [cytosol] + ATP [cytosol] + 3 H+ [cytosol]. ATP synthase (four protons for one ATP) (periplasm) (EC 3.6.3.14, 7.1.2.2), no gene assigned.
Subsystem: ATP biosynthesis

- ADP + Phosphate + Isovaleryl-CoA => ATP + CoA + Isovaleric acid in the cytosol. 4-Methyl-2-oxopentanoate:NAD+ oxidoreductase (EC 1.2.1.25), no gene assigned.
Subsystem: L-leucine degradation I